staphyloferrin A biosynthesis in an organism or community that the file does not name
Subsystem of MJR8396C (wtscott31/megasphaera-mjr8396c-gem), a genome-scale metabolic model of an organism or community that the file does not name. It holds 5 reactions and 3 genes.

1. glutamine racemase (rxn00417_c0), EC 5.1.1.10, 5.1.1.1
   L-Glutamine <-> D-Glutamine  (cytosol)
   Genes: KQ958206_1_49 or KQ958209_1_22 or KQ958210_1_53

2. serine racemase (rxn00425_c0), EC 5.1.1.10, 5.1.1.1
   L-Serine <-> D-Serine  (cytosol)
   Genes: KQ958206_1_49 or KQ958209_1_22 or KQ958210_1_53

3. ornithine racemase (rxn00472_c0), EC 5.1.1.10, 5.1.1.1
   Ornithine <-> D-Ornithine  (cytosol)
   Genes: KQ958206_1_49 or KQ958209_1_22 or KQ958210_1_53

4. 2-Amino-3-mercaptopropionic acid racemase (rxn00652_c0), EC 5.1.1.10, 5.1.1.1
   L-Cysteine <-> D-Cysteine  (cytosol)
   Genes: KQ958206_1_49 or KQ958209_1_22 or KQ958210_1_53

5. amino-acid racemase (rxn05955_c0), EC 5.1.1.10, 5.1.1.1
   L-Amino acid <-> D-Amino acid  (cytosol)
   Genes: KQ958206_1_49 or KQ958209_1_22 or KQ958210_1_53